Pentose phosphate pathway in an organism or community that the file does not name
Subsystem of Pseudomonas_E_sp_S3_bc03 (TheMEMOLab/SalmonMicrobialGenomeAtlas_SMGA), a genome-scale metabolic model of an organism or community that the file does not name. It holds 23 reactions and 21 genes.

- ATP + 2-deoxy-D-ribose => 2-deoxy-D-ribose 5-phosphate(2-) + ADP + proton in the cytosol. Deoxyribokinase (EC 2.7.1.15), encoded by Pseudomonas_E_sp._S3_bc03__testmultiplegenomes.RAST.CDS.611.
- Sedoheptulose 1,7-bisphosphate <=> Dihydroxyacetone phosphate + D-Erythrose 4-phosphate in the cytosol. Sedoheptulose 1,7-bisphosphate D-glyceraldehyde-3-phosphate-lyase (EC 4.1.2, 4.1.2.13), encoded by Pseudomonas_E_sp._S3_bc03__testmultiplegenomes.RAST.CDS.3241.
- Glyceraldehyde 3-phosphate + Sedoheptulose 7-phosphate <=> D-Erythrose 4-phosphate + D-Fructose 6-phosphate in the cytosol. Transaldolase (EC 2.2.1.2), encoded by Pseudomonas_E_sp._S3_bc03__testmultiplegenomes.RAST.CDS.4906.
- D-Erythrose 4-phosphate + D-xylulose 5-phosphate(2-) <=> D-Fructose 6-phosphate + Glyceraldehyde 3-phosphate in the cytosol. Transketolase (EC 2.2.1.1), encoded by Pseudomonas_E_sp._S3_bc03__testmultiplegenomes.RAST.CDS.3236.
- 2-Dehydro-3-deoxy-D-gluconate 6-phosphate <=> Glyceraldehyde 3-phosphate + Pyruvate in the cytosol. 2-dehydro-3-deoxy-D-gluconate-6-phosphate, encoded by Pseudomonas_E_sp._S3_bc03__testmultiplegenomes.RAST.CDS.4247.
- alpha-D-Ribose 5-phosphate + D-xylulose 5-phosphate(2-) <=> Glyceraldehyde 3-phosphate + Sedoheptulose 7-phosphate in the cytosol. Transketolase (EC 2.2.1.1), encoded by Pseudomonas_E_sp._S3_bc03__testmultiplegenomes.RAST.CDS.3236.
- D-Glucose 6-phosphate + Nicotinamide adenine dinucleotide phosphate <=> 6-phospho-D-glucono-1,5-lactone + proton + Nicotinamide adenine dinucleotide phosphate - reduced in the cytosol. Glucose 6-Phosphate Dehydrogenase (EC 1.1.1.363, 1.1.1.49), encoded by Pseudomonas_E_sp._S3_bc03__testmultiplegenomes.RAST.CDS.5694 or Pseudomonas_E_sp._S3_bc03__testmultiplegenomes.RAST.CDS.4245.
- 6-phospho-D-glucono-1,5-lactone + Water => 6-Phospho-D-gluconate + proton in the cytosol. 6-Phosphogluconolactonase (EC 3.1.1.31), encoded by Pseudomonas_E_sp._S3_bc03__testmultiplegenomes.RAST.CDS.4246.
- 6-Phospho-D-gluconate => 2-Dehydro-3-deoxy-D-gluconate 6-phosphate + Water in the cytosol. 6-phosphogluconate dehydratase (EC 4.2.1.12), encoded by Pseudomonas_E_sp._S3_bc03__testmultiplegenomes.RAST.CDS.4233.
- 6-Phospho-D-gluconate + Nicotinamide adenine dinucleotide phosphate => Carbon dioxide + Nicotinamide adenine dinucleotide phosphate - reduced + D-ribulose 5-phosphate(2-) in the cytosol. Phosphogluconate Dehydrogenase (EC 1.1.1.351, 1.1.1.44), encoded by Pseudomonas_E_sp._S3_bc03__testmultiplegenomes.RAST.CDS.5693 or Pseudomonas_E_sp._S3_bc03__testmultiplegenomes.RAST.CDS.5693.
- D-ribulose 5-phosphate(2-) <=> D-xylulose 5-phosphate(2-) in the cytosol. Ribulose 5-Phosphate 3-Epimerase (EC 5.1.3.1), encoded by Pseudomonas_E_sp._S3_bc03__testmultiplegenomes.RAST.CDS.3407.
- alpha-D-Ribose 5-phosphate <=> D-ribulose 5-phosphate(2-) in the cytosol. Ribose-5-Phosphate Isomerase (EC 5.3.1.6), encoded by Pseudomonas_E_sp._S3_bc03__testmultiplegenomes.RAST.CDS.3129.
- 6-Phospho-D-gluconate + Nicotinamide adenine dinucleotide => Carbon dioxide + Nicotinamide adenine dinucleotide - reduced + D-ribulose 5-phosphate(2-) in the cytosol. phosphogluconate dehydrogenase, NAD-dependent, encoded by Pseudomonas_E_sp._S3_bc03__testmultiplegenomes.RAST.CDS.5693.
- D-glucose [periplasm] + Water [periplasm] + Ubiquinone-8 [cytosol] => D-gluconate [periplasm] + proton [periplasm] + Ubiquinol-8 [cytosol]. Glucose dehydrogenase (ubiquinone-8 as acceptor), periplasmatic, no gene assigned.
- beta D-glucose + Nicotinamide adenine dinucleotide <=> Gluconolactone + proton + Nicotinamide adenine dinucleotide - reduced in the cytosol. beta-D-Glucose:NAD+ 1-oxoreductase, encoded by Pseudomonas_E_sp._S3_bc03__testmultiplegenomes.RAST.CDS.767.
- Gluconolactone + Water <=> D-gluconate + proton in the cytosol. D-Glucono-1,5-lactone lactonohydrolase, encoded by Pseudomonas_E_sp._S3_bc03__testmultiplegenomes.RAST.CDS.5359.
- Flavin adenine dinucleotide oxidized + D-gluconate => 2-Dehydro-D-gluconate + Flavin adenine dinucleotide reduced in the cytosol. gluconate 2-dehydrogenase (acceptor), encoded by Pseudomonas_E_sp._S3_bc03__testmultiplegenomes.RAST.CDS.2614 or Pseudomonas_E_sp._S3_bc03__testmultiplegenomes.RAST.CDS.2615 or Pseudomonas_E_sp._S3_bc03__testmultiplegenomes.RAST.CDS.2613.
- ATP + D-gluconate => 6-Phospho-D-gluconate + ADP + proton in the cytosol. gluconokinase (EC 2.7.1.12), encoded by Pseudomonas_E_sp._S3_bc03__testmultiplegenomes.RAST.CDS.4277.
- beta D-glucose + Nicotinamide adenine dinucleotide phosphate <=> Gluconolactone + proton + Nicotinamide adenine dinucleotide phosphate - reduced in the cytosol. beta-D-Glucose:NADP+ 1-oxoreductase, encoded by Pseudomonas_E_sp._S3_bc03__testmultiplegenomes.RAST.CDS.767.
- ATP + D-Ribose 1,5-bisphosphate => ADP + 5-Phospho-alpha-D-ribose 1-diphosphate in the cytosol. ribose-1,5-bisphosphokinase (EC 2.7.4.23), encoded by Pseudomonas_E_sp._S3_bc03__testmultiplegenomes.RAST.CDS.4349.
- ATP + alpha-D-Ribose 5-phosphate <=> AMP + proton + 5-Phospho-alpha-D-ribose 1-diphosphate in the cytosol. Phosphoribosylpyrophosphate Synthetase (EC 2.7.6.1), encoded by Pseudomonas_E_sp._S3_bc03__testmultiplegenomes.RAST.CDS.3795.
- ATP + D-ribose => ADP + proton + alpha-D-Ribose 5-phosphate in the cytosol. Ribokinase (EC 2.7.1.15), encoded by Pseudomonas_E_sp._S3_bc03__testmultiplegenomes.RAST.CDS.611.
- ATP + D-xylulose => ADP + proton + D-xylulose 5-phosphate(2-) in the cytosol. Xylulokinase (EC 2.7.1.17), encoded by Pseudomonas_E_sp._S3_bc03__testmultiplegenomes.RAST.CDS.5747.